Glycosylphosphatidylinositol (GPI)-anchor biosynthesis in Yarrowia lipolytica CLIB122
Subsystem of blankName (bioengtaltech/eciYali5-GEM), a genome-scale metabolic model of Yarrowia lipolytica CLIB122. It holds 16 reactions and 9 genes.

- 6-(alpha-D-glucosaminyl)-1-phosphatidyl-1D-myo-inositol [endoplasmic reticulum] + palmitoyl-CoA [endoplasmic reticulum] + 6.98454 prot_Q6CAW6 [cytoplasm] => 6-(alpha-D-glucosaminyl)-O-acyl-1-phosphatidyl-1D-myo-inositol [endoplasmic reticulum] + coenzyme A [endoplasmic reticulum]. acylation of GPI inositol at 2 position, GPI-anchor assembly, step 3, encoded by YALI0C23793g.
- 6-(alpha-D-glucosaminyl)-O-acyl-1-phosphatidyl-1D-myo-inositol [endoplasmic reticulum] + coenzyme A [endoplasmic reticulum] + 13.0472 prot_Q6CAW6 [cytoplasm] => 6-(alpha-D-glucosaminyl)-1-phosphatidyl-1D-myo-inositol [endoplasmic reticulum] + palmitoyl-CoA [endoplasmic reticulum]. acylation of GPI inositol at 2 position, GPI-anchor assembly, step 3 (reversible), encoded by YALI0C23793g.
- H+_p+1 [endoplasmic reticulum] + 6-(alpha-D-glucosaminyl)-1-phosphatidyl-1D-myo-inositol [endoplasmic reticulum] + acetate [endoplasmic reticulum] + 0.256757 prot_Q6C513 [cytoplasm] => H2O [endoplasmic reticulum] + 6-(N-acetyl-alpha-D-glucosaminyl)-1-phosphatidyl-1D-myo-inositol [endoplasmic reticulum]. GPI-anchor assembly, step 2 (reversible), encoded by YALI0E21934g.
- H2O [endoplasmic reticulum] + 6-(N-acetyl-alpha-D-glucosaminyl)-1-phosphatidyl-1D-myo-inositol [endoplasmic reticulum] + 0.342098 prot_Q6C513 [cytoplasm] => H+_p+1 [endoplasmic reticulum] + 6-(alpha-D-glucosaminyl)-1-phosphatidyl-1D-myo-inositol [endoplasmic reticulum] + acetate [endoplasmic reticulum]. GPI-anchor assembly, step 2, encoded by YALI0E21934g.
- 6-(alpha-D-glucosaminyl)-O-acyl-1-phosphatidyl-1D-myo-inositol [endoplasmic reticulum] + dolichyl D-mannosyl phosphate_C26H47O9P(C5H8)n [endoplasmic reticulum] + 0.0251947 prot_Q6C5K1 [cytoplasm] + 0.0196434 prot_Q6CGA3 [cytoplasm] => dolichyl phosphate_C20H37O4P(C5H8)n [endoplasmic reticulum] + 6-O-[alpha-D-mannosyl-(1-4)-alpha-D-glucosaminyl]-O-acyl-1-phosphatidyl-1D-myo-inositol [endoplasmic reticulum]. GPI-anchor assembly, step 5, encoded by YALI0A20922g and YALI0E17391g.
- dolichyl phosphate_C20H37O4P(C5H8)n [endoplasmic reticulum] + 6-O-[alpha-D-mannosyl-(1-4)-alpha-D-glucosaminyl]-O-acyl-1-phosphatidyl-1D-myo-inositol [endoplasmic reticulum] + 0.0251947 prot_Q6C5K1 [cytoplasm] + 0.0196434 prot_Q6CGA3 [cytoplasm] => 6-(alpha-D-glucosaminyl)-O-acyl-1-phosphatidyl-1D-myo-inositol [endoplasmic reticulum] + dolichyl D-mannosyl phosphate_C26H47O9P(C5H8)n [endoplasmic reticulum]. GPI-anchor assembly, step 5 (reversible), encoded by YALI0A20922g and YALI0E17391g.
- dolichyl D-mannosyl phosphate_C26H47O9P(C5H8)n [endoplasmic reticulum] + 6-O-{2-O-[(2-aminoethyl)phosphoryl]-alpha-D-mannosyl-(1-4)-alpha-D-glucosaminyl}-O-acyl-1-phosphatidyl-1D-myo-inositol [endoplasmic reticulum] + 0.0173869 prot_Q6C216 [cytoplasm] => dolichyl phosphate_C20H37O4P(C5H8)n [endoplasmic reticulum] + 6-O-{alpha-D-mannosyl-(1-6)-2-O-[(2-aminoethyl)phosphoryl]-alpha-D-mannosyl-(1-4)-alpha-D-glucosaminyl}-O-acyl-1-phosphatidyl-1D-myo-inositol [endoplasmic reticulum]. GPI-anchor assembly, step 7, encoded by YALI0F11649g.
- dolichyl phosphate_C20H37O4P(C5H8)n [endoplasmic reticulum] + 6-O-{alpha-D-mannosyl-(1-6)-2-O-[(2-aminoethyl)phosphoryl]-alpha-D-mannosyl-(1-4)-alpha-D-glucosaminyl}-O-acyl-1-phosphatidyl-1D-myo-inositol [endoplasmic reticulum] + 0.0173869 prot_Q6C216 [cytoplasm] => dolichyl D-mannosyl phosphate_C26H47O9P(C5H8)n [endoplasmic reticulum] + 6-O-{2-O-[(2-aminoethyl)phosphoryl]-alpha-D-mannosyl-(1-4)-alpha-D-glucosaminyl}-O-acyl-1-phosphatidyl-1D-myo-inositol [endoplasmic reticulum]. GPI-anchor assembly, step 7 (reversible), encoded by YALI0F11649g.
- dolichyl D-mannosyl phosphate_C26H47O9P(C5H8)n [endoplasmic reticulum] + 6-O-{alpha-D-mannosyl-(1-6)-2-O-[(2-aminoethyl)phosphoryl]-alpha-D-mannosyl-(1-4)-alpha-D-glucosaminyl}-O-acyl-1-phosphatidyl-1D-myo-inositol [endoplasmic reticulum] + 0.0249069 prot_Q6CAB8 [cytoplasm] => 6-O-{alpha-D-mannosyl-(1-2)-alpha-D-mannosyl-(1-6)-2-O-[(2-aminoethyl)phosphoryl]-alpha-D-mannosyl-(1-4)-alpha-D-glucosaminyl}-O-acyl-1-phosphatidyl-1D-myo-inositol [endoplasmic reticulum]. GPI-anchor assembly, step 8, encoded by YALI0D04202g.
- 6-O-{alpha-D-mannosyl-(1-2)-alpha-D-mannosyl-(1-6)-2-O-[(2-aminoethyl)phosphoryl]-alpha-D-mannosyl-(1-4)-alpha-D-glucosaminyl}-O-acyl-1-phosphatidyl-1D-myo-inositol [endoplasmic reticulum] + 0.0249069 prot_Q6CAB8 [cytoplasm] => dolichyl D-mannosyl phosphate_C26H47O9P(C5H8)n [endoplasmic reticulum] + 6-O-{alpha-D-mannosyl-(1-6)-2-O-[(2-aminoethyl)phosphoryl]-alpha-D-mannosyl-(1-4)-alpha-D-glucosaminyl}-O-acyl-1-phosphatidyl-1D-myo-inositol [endoplasmic reticulum]. GPI-anchor assembly, step 8 (reversible), encoded by YALI0D04202g.
- phosphatidylethanolamine [endoplasmic reticulum] + 6-O-{alpha-D-mannosyl-(1-2)-alpha-D-mannosyl-(1-6)-2-O-[(2-aminoethyl)phosphoryl]-alpha-D-mannosyl-(1-4)-alpha-D-glucosaminyl}-O-acyl-1-phosphatidyl-1D-myo-inositol [endoplasmic reticulum] + 5.34771 prot_Q6C741 [cytoplasm] => 6-[6-(2-aminoethylphosphoryl)-alpha-mannosyl-(1-6)-2-(2-aminoethylphosphoryl)-alpha-mannosyl-(1-6)-alpha-2-(2-aminoethylphosphoryl)mannosyl-(1-4)-alpha-glucosaminyl]-O-acyl-1-phosphatidyl-1D-myo-inositol [endoplasmic reticulum] + diglyceride [endoplasmic reticulum]. GPI-anchor assembly, step 9, encoded by YALI0E03960g.
- 6-[6-(2-aminoethylphosphoryl)-alpha-mannosyl-(1-6)-2-(2-aminoethylphosphoryl)-alpha-mannosyl-(1-6)-alpha-2-(2-aminoethylphosphoryl)mannosyl-(1-4)-alpha-glucosaminyl]-O-acyl-1-phosphatidyl-1D-myo-inositol [endoplasmic reticulum] + diglyceride [endoplasmic reticulum] + 0.0040015 prot_Q6C741 [cytoplasm] => phosphatidylethanolamine [endoplasmic reticulum] + 6-O-{alpha-D-mannosyl-(1-2)-alpha-D-mannosyl-(1-6)-2-O-[(2-aminoethyl)phosphoryl]-alpha-D-mannosyl-(1-4)-alpha-D-glucosaminyl}-O-acyl-1-phosphatidyl-1D-myo-inositol [endoplasmic reticulum]. GPI-anchor assembly, step 9 (reversible), encoded by YALI0E03960g.
- 6-O-[alpha-D-mannosyl-(1-4)-alpha-D-glucosaminyl]-O-acyl-1-phosphatidyl-1D-myo-inositol [endoplasmic reticulum] + phosphatidylethanolamine [endoplasmic reticulum] + 2.1861 prot_Q6C0Z3 [cytoplasm] => 6-O-{2-O-[(2-aminoethyl)phosphoryl]-alpha-D-mannosyl-(1-4)-alpha-D-glucosaminyl}-O-acyl-1-phosphatidyl-1D-myo-inositol [endoplasmic reticulum]. GPI-anchor assembly, step 6, encoded by YALI0F20570g.
- 6-O-{2-O-[(2-aminoethyl)phosphoryl]-alpha-D-mannosyl-(1-4)-alpha-D-glucosaminyl}-O-acyl-1-phosphatidyl-1D-myo-inositol [endoplasmic reticulum] + 0.0173177 prot_Q6C0Z3 [cytoplasm] => 6-O-[alpha-D-mannosyl-(1-4)-alpha-D-glucosaminyl]-O-acyl-1-phosphatidyl-1D-myo-inositol [endoplasmic reticulum] + phosphatidylethanolamine [endoplasmic reticulum]. GPI-anchor assembly, step 6 (reversible), encoded by YALI0F20570g.
- phosphatidylethanolamine [endoplasmic reticulum] + 6-O-{alpha-D-mannosyl-(1-2)-alpha-D-mannosyl-(1-6)-2-O-[(2-aminoethyl)phosphoryl]-alpha-D-mannosyl-(1-4)-alpha-D-glucosaminyl}-O-acyl-1-phosphatidyl-1D-myo-inositol [endoplasmic reticulum] + 5.761 prot_Q6C664 [cytoplasm] => 6-[6-(2-aminoethylphosphoryl)-alpha-mannosyl-(1-6)-2-(2-aminoethylphosphoryl)-alpha-mannosyl-(1-6)-alpha-2-(2-aminoethylphosphoryl)mannosyl-(1-4)-alpha-glucosaminyl]-O-acyl-1-phosphatidyl-1D-myo-inositol [endoplasmic reticulum] + diglyceride [endoplasmic reticulum]. GPI-anchor assembly, step 9, encoded by YALI0E12089g.
- 6-[6-(2-aminoethylphosphoryl)-alpha-mannosyl-(1-6)-2-(2-aminoethylphosphoryl)-alpha-mannosyl-(1-6)-alpha-2-(2-aminoethylphosphoryl)mannosyl-(1-4)-alpha-glucosaminyl]-O-acyl-1-phosphatidyl-1D-myo-inositol [endoplasmic reticulum] + diglyceride [endoplasmic reticulum] + 0.0186429 prot_Q6C664 [cytoplasm] => phosphatidylethanolamine [endoplasmic reticulum] + 6-O-{alpha-D-mannosyl-(1-2)-alpha-D-mannosyl-(1-6)-2-O-[(2-aminoethyl)phosphoryl]-alpha-D-mannosyl-(1-4)-alpha-D-glucosaminyl}-O-acyl-1-phosphatidyl-1D-myo-inositol [endoplasmic reticulum]. GPI-anchor assembly, step 9 (reversible), encoded by YALI0E12089g.

Genes: YALI0C23793g, YALI0E21934g, YALI0A20922g, YALI0E17391g, YALI0F20570g, YALI0F11649g, YALI0D04202g, YALI0E03960g, YALI0E12089g